One subsystem of AGORA2 Escherichia coli PA7, a genome-scale metabolic model of Escherichia coli PA7, version 2.01: 23 reactions and 31 genes.

1. aconitase (half-reaction A, Citrate hydro-lyase), EC 4.2.1.3
   Citrate ⇌ cis-Aconitate + H2O  (cytosol)
   Genes: ECPA7_RS22160 or (ECPA7_RS14065 and ECPA7_RS14065)

2. aconitase (half-reaction B, Isocitrate hydro-lyase), EC 4.2.1.3
   cis-Aconitate + H2O ⇌ Isocitrate  (cytosol)
   Genes: ECPA7_RS22160 or (ECPA7_RS14065 and ECPA7_RS14065)

3. isocitrate dehydrogenase NAD irreversible
   Isocitrate + NAD+ → 2-Oxoglutarate + CO2 + NADH  (cytosol)

4. 2-oxoglutarate dehydrogenase, EC 1.2.4.2
   2-Oxoglutarate + H+ + Thiamine diphosphate → 3-Carboxy-1-hydroxypropyl-ThPP + CO2  (cytosol)
   Genes: 1005491.3.1665_11.peg or 1005491.3.1666_12.peg or 1005491.3.981_13.peg

5. 3-Carboxy-1-hydroxypropyl-ThPP:lipoamide, EC 1.2.4.2
   3-Carboxy-1-hydroxypropyl-ThPP + lipoamide ⇌ S-Succinyldihydrolipoamide + Thiamine diphosphate  (cytosol)
   Genes: 1005491.3.1665_11.peg or 1005491.3.1666_12.peg or 1005491.3.981_13.peg

6. Isocitrate Dehydrogenase (NADP), EC 1.1.1.42
   Isocitrate + NADP+ → 2-Oxoglutarate + CO2 + NADPH  (cytosol)
   Genes: 1005491.3.2582_7.peg

7. Isocitrate lyase, EC 4.1.3.1
   Isocitrate → glyoxylate + Succinate  (cytosol)
   Genes: 1005491.3.370_41.peg

8. succinate dehydrogenase
   FAD + Succinate → FADH2 + Fumarate  (cytosol)

9. fumarate reductase, EC 1.3.99.1
   Fumarate + Menaquinol 8 → Menaquinone 8 + Succinate  (cytosol)
   Genes: 1005491.3.615_26.peg or 1005491.3.616_24.peg

10. succinate dehydrogenase (irreversible) (menaquinone8)
   Menaquinone 8 + Succinate → Fumarate + Menaquinol 8  (cytosol)
   Genes: 1005491.3.1660_29.peg or 1005491.3.1661_33.peg

11. fumarate reductase, EC 1.3.99.1
   2-Demethylmenaquinol 8 + Fumarate → 2-Demethylmenaquinone 8 + Succinate  (cytosol)
   Genes: 1005491.3.615_26.peg or 1005491.3.616_24.peg

12. succinate dehydrogenase (irreversible), EC 1.3.5.2
   Ubiquinone-8 + Succinate → Fumarate + Ubiquinol-8  (cytosol)
   Genes: 1005491.3.1660_29.peg or 1005491.3.1661_33.peg

13. fumarate reductase, EC 1.3.99.1
   Fumarate + Ubiquinol-8 → Ubiquinone-8 + Succinate  (cytosol)

14. succinyl-CoA synthetase (ADP-forming), EC 6.2.1.5
   ATP + CoA + Succinate ⇌ ADP + phosphate + Succinyl-CoA  (cytosol)
   Genes: 1005491.3.1667_21.peg or 1005491.3.1668_20.peg

15. succinyl-CoA:enzyme N6-(dihydrolipoyl)lysine S-succinyltransferase, irreversible
   dihydrolipoamide + Succinyl-CoA → S-Succinyldihydrolipoamide + CoA  (cytosol)
   Genes: 1005491.3.1665_11.peg or 1005491.3.1666_12.peg or 1005491.3.981_13.peg

16. Fumarase, EC 4.2.1.2
   Fumarate + H2O ⇌ L-malate  (cytosol)
   Genes: 1005491.3.1672_37.peg or 1005491.3.3294_36.peg or 1005491.3.3295_34.peg or 1005491.3.502_35.peg or 1005491.3.601_36.peg

17. (S)-Malate:FAD oxidoreductase, irreversible
   FAD + L-malate → FADH2 + Oxaloacetate  (cytosol)
   Genes: ECPA7_RS08265

18. Malate Dehydrogenase, EC 1.1.1.299, 1.1.1.37
   L-malate + NAD+ ⇌ H+ + NADH + Oxaloacetate  (cytosol)
   Genes: 1005491.3.5272_38.peg

19. Oxaloacetate synthase, reversible, EC 2.3.3.1, 2.3.3.3, 4.1.3.7
   Citrate + CoA + H+ ⇌ Acetyl-CoA + H2O + Oxaloacetate  (cytosol)
   Genes: 1005491.3.1657.peg

20. phosphoenolpyruvate carboxykinase, EC 4.1.1.49
   ATP + Oxaloacetate → ADP + CO2 + Phosphoenolpyruvate  (cytosol)

21. malic enzyme (NAD), EC 1.1.1.38
   L-malate + NAD+ → CO2 + NADH + Pyruvate  (cytosol)
   Genes: ECPA7_RS13130

22. Citrate Lyase, EC 4.1.3.6
   Citrate → Acetate + Oxaloacetate  (cytosol)
   Genes: ECPA7_RS19615 or ECPA7_RS19620 or ECPA7_RS19610

23. succinate dehyrdogenase, EC 1.3.99.1
   FADH2 + Ubiquinone-8 ⇌ FAD + Ubiquinol-8  (cytosol)
   Genes: ((ECPA7_RS19145 or ECPA7_RS23870) and (ECPA7_RS19150 or ECPA7_RS23865)) or ECPA7_RS0127195 or ECPA7_RS19155

Genes: 1005491.3.1665_11.peg, 1005491.3.1666_12.peg, 1005491.3.981_13.peg, ECPA7_RS22160, ECPA7_RS14065, ECPA7_RS19615, ECPA7_RS19620, ECPA7_RS19610, 1005491.3.615_26.peg, 1005491.3.616_24.peg, 1005491.3.1672_37.peg, 1005491.3.3294_36.peg, 1005491.3.3295_34.peg, 1005491.3.502_35.peg, 1005491.3.601_36.peg, 1005491.3.2582_7.peg, 1005491.3.370_41.peg, ECPA7_RS08265, 1005491.3.5272_38.peg, ECPA7_RS13130, 1005491.3.1657.peg, ECPA7_RS19145, ECPA7_RS23870, ECPA7_RS19150, ECPA7_RS23865, ECPA7_RS0127195, ECPA7_RS19155, 1005491.3.1660_29.peg, 1005491.3.1661_33.peg, 1005491.3.1667_21.peg, 1005491.3.1668_20.peg

Subsystem: Citric acid cycle